AGORA2 Escherichia coli P0299438 7: Transport, periplasmatic (part 3 of 6)
Organism: Escherichia coli P0299438 7
1144 reactions.

373. cytosine transport in via proton symport, periplasmatic (CSNt2pp)
   cytosine [periplasm] + H+ [periplasm] -> cytosine [cytosol] + H+ [cytosol]

374. crotonobetaine diffusion extracellular to periplasm (CTBTtex)
   crotonobetaine [extracellular space] <-> crotonobetaine [periplasm]

375. Crotonobetaine transport, periplasmatic (CTBTtpp)
   crotonobetaine [cytosol] -> crotonobetaine [periplasm]

376. Cu2+ diffusion extracellular to periplasm (CU2tex)
   Cu2+ [extracellular space] <-> Cu2+ [periplasm]

377. Copper transport via ABC system, periplasmatic (Cuabcpp)
   ATP [cytosol] + Cu2+ [periplasm] + H2O [cytosol] -> ADP [cytosol] + Cu2+ [cytosol] + H+ [cytosol] + phosphate [cytosol]

378. Copper export via ATPase, periplasmatic (Cut1pp)
   ATP [cytosol] + Cu2+ [cytosol] + H2O [cytosol] -> ADP [cytosol] + Cu2+ [periplasm] + H+ [cytosol] + phosphate [cytosol]

379. cerivastatin-M1-glucuronide diffusion extracellular to periplasm (CVM1GLUCtex)
   cerivastatin-M1-glucuronide [extracellular space] <-> cerivastatin-M1-glucuronide [periplasm]

380. Glucuronate transport in via proton symport cerivastatin-M1-glucuronide, periplasmatic (CVM1GLUCt2pp)
   cerivastatin-M1-glucuronide [periplasm] + H+ [periplasm] -> cerivastatin-M1-glucuronide [cytosol] + H+ [cytosol]

381. cerivastatin-M23-glucuronide diffusion extracellular to periplasm (CVM23GLUCtex)
   cerivastatin-M23-glucuronide [extracellular space] <-> cerivastatin-M23-glucuronide [periplasm]

382. Glucuronate transport in via proton symport cerivastatin-M23-glucuronide, periplasmatic (CVM23GLUCt2pp)
   cerivastatin-M23-glucuronide [periplasm] + H+ [periplasm] -> cerivastatin-M23-glucuronide [cytosol] + H+ [cytosol]

383. Cyanate diffusion extracellular to periplasm (CYNTtex)
   Cyanate [extracellular space] <-> Cyanate [periplasm]

384. Cyanate transport via proton symport, periplasmatic (CYNTt2pp)
   Cyanate [periplasm] + H+ [periplasm] -> Cyanate [cytosol] + H+ [cytosol]

385. Cytidine diffusion extracellular to periplasm (CYTDtex)
   Cytidine [extracellular space] <-> Cytidine [periplasm]

386. cytidine transport in via proton symport, periplasmatic (CYTDt2pp)
   Cytidine [periplasm] + H+ [periplasm] -> Cytidine [cytosol] + H+ [cytosol]

387. Cytidine Transport in via Sodium Symport, periplasmatic (CYTDt4pp)
   Cytidine [periplasm] + Sodium [periplasm] -> Cytidine [cytosol] + Sodium [cytosol]

388. Clonazepam diffusion extracellular to periplasm (CZPtex)
   Clonazepam [extracellular space] <-> Clonazepam [periplasm]

389. Deaminated Amiodarone Glucuronide (M14) diffusion extracellular to periplasm (DAA_GLCtex)
   Deaminated Amiodarone Glucuronide (M14) [extracellular space] <-> Deaminated Amiodarone Glucuronide (M14) [periplasm]

390. Glucuronate transport in via proton symport Deaminated Amiodarone Glucuronide (M14), periplasmatic (DAA_GLCt2pp)
   Deaminated Amiodarone Glucuronide (M14) [periplasm] + H+ [periplasm] -> Deaminated Amiodarone Glucuronide (M14) [cytosol] + H+ [cytosol]

391. beta-glucuronidase reaction product export Deaminated Amiodarone (M5), periplasmatic (DAAtepp)
   Deaminated Amiodarone (M5) [cytosol] -> Deaminated Amiodarone (M5) [periplasm]

392. Deaminated Amiodarone (M5) diffusion extracellular to periplasm (DAAtex)
   Deaminated Amiodarone (M5) [extracellular space] <-> Deaminated Amiodarone (M5) [periplasm]

393. 2-deoxyadenosine diffusion extracellular to periplasm (DAD_2tex)
   2-deoxyadenosine [extracellular space] <-> 2-deoxyadenosine [periplasm]

394. deoxyadenosine transport in via proton symport reversible, periplasmatic (DADNt2rpp)
   2-deoxyadenosine [periplasm] + H+ [periplasm] <-> 2-deoxyadenosine [cytosol] + H+ [cytosol]

395. Diclofenac Acyl Glucuronide diffusion extracellular to periplasm (DCF_GLCtex)
   Diclofenac Acyl Glucuronide [extracellular space] <-> Diclofenac Acyl Glucuronide [periplasm]

396. Glucuronate transport in via proton symport Diclofenac Acyl Glucuronide, periplasmatic (DCF_GLCt2pp)
   Diclofenac Acyl Glucuronide [periplasm] + H+ [periplasm] -> Diclofenac Acyl Glucuronide [cytosol] + H+ [cytosol]

397. beta-glucuronidase reaction product export Diclofenac, periplasmatic (DCFtepp)
   Diclofenac [cytosol] -> Diclofenac [periplasm]

398. Diclofenac diffusion extracellular to periplasm (DCFtex)
   Diclofenac [extracellular space] <-> Diclofenac [periplasm]

399. Deoxycytidine diffusion extracellular to periplasm (DCYTtex)
   Deoxycytidine [extracellular space] <-> Deoxycytidine [periplasm]

400. deoxycytidine transport in via proton symport reversible, periplasmatic (DCYTt2rpp)
   Deoxycytidine [periplasm] + H+ [periplasm] <-> Deoxycytidine [cytosol] + H+ [cytosol]

401. Di-N-Desethylamiodarone Glucuronide Conjugate (DDEA_Glc)  diffusion extracellular to periplasm (DDEA_GLCtex)
   Di-N-Desethylamiodarone Glucuronide Conjugate (DDEA_Glc) [extracellular space] <-> Di-N-Desethylamiodarone Glucuronide Conjugate (DDEA_Glc) [periplasm]

402. Glucuronate transport in via proton symport Di-N-Desethylamiodarone Glucuronide Conjugate (DDEA_Glc), periplasmatic (DDEA_GLCt2pp)
   Di-N-Desethylamiodarone Glucuronide Conjugate (DDEA_Glc) [periplasm] + H+ [periplasm] -> Di-N-Desethylamiodarone Glucuronide Conjugate (DDEA_Glc) [cytosol] + H+ [cytosol]

403. beta-glucuronidase reaction product export Di-N-Desethylamiodarone (DDEA), periplasmatic (DDEAtepp)
   Di-N-Desethylamiodarone (DDEA) [cytosol] -> Di-N-Desethylamiodarone (DDEA) [periplasm]

404. Di-N-Desethylamiodarone (DDEA)  diffusion extracellular to periplasm (DDEAtex)
   Di-N-Desethylamiodarone (DDEA) [extracellular space] <-> Di-N-Desethylamiodarone (DDEA) [periplasm]

405. Desmethylastemozole Glucuronide diffusion extracellular to periplasm (DES_ASTZL_GLCtex)
   Desmethylastemozole Glucuronide [extracellular space] <-> Desmethylastemozole Glucuronide [periplasm]

406. Glucuronate transport in via proton symport Desmethylastemozole Glucuronide, periplasmatic (DES_ASTZL_GLCt2pp)
   Desmethylastemozole Glucuronide [periplasm] + H+ [periplasm] -> Desmethylastemozole Glucuronide [cytosol] + H+ [cytosol]

407. beta-glucuronidase reaction product export Desmethylastemizole, periplasmatic (DES_ASTZLtepp)
   Desmethylastemizole [cytosol] -> Desmethylastemizole [periplasm]

408. Desmethylastemizole diffusion extracellular to periplasm (DES_ASTZLtex)
   Desmethylastemizole [extracellular space] <-> Desmethylastemizole [periplasm]

409. Gemcitabine diffusion extracellular to periplasm (DFDCYTDtex)
   Gemcitabine [extracellular space] <-> Gemcitabine [periplasm]

410. Cytidine Deaminase (Gemcitabine), periplasmatic (DFDCYTDDepp)
   Gemcitabine + H2O + H+ -> 2,2-Difluorodeoxyuridine + Ammonium  (periplasm)

411. 2,2-Difluorodeoxyuridine diffusion extracellular to periplasm (DFDURItex)
   2,2-Difluorodeoxyuridine [extracellular space] <-> 2,2-Difluorodeoxyuridine [periplasm]

412. Deoxyguanosine diffusion extracellular to periplasm (DGSNtex)
   Deoxyguanosine [extracellular space] <-> Deoxyguanosine [periplasm]

413. deoxyguanosine transport in via proton symport, periplasmatic (DGSNt2pp)
   Deoxyguanosine [periplasm] + H+ [periplasm] -> Deoxyguanosine [cytosol] + H+ [cytosol]

414. 5,6-Dihydro-5-fluorouracil diffusion extracellular to periplasm (DH5FURAtex)
   5,6-Dihydro-5-fluorouracil [extracellular space] <-> 5,6-Dihydro-5-fluorouracil [periplasm]

415. 5,6-Dihydro 5-Fluoro Uracil Transport via Faciliated Diffusion, periplasmatic (DH5FURAtpp)
   5,6-Dihydro-5-fluorouracil [periplasm] <-> 5,6-Dihydro-5-fluorouracil [cytosol]

416. 2,3-dihydroxicinnamic acid diffusion extracellular to periplasm (DHCINNMtex)
   2,3-dihydroxicinnamic acid [extracellular space] <-> 2,3-dihydroxicinnamic acid [periplasm]

417. 2,3-dihydroxicinnamic acid transport in via proton symport reversible, periplasmatic (DHCINNMt2rpp)
   2,3-dihydroxicinnamic acid [periplasm] + H+ [periplasm] <-> 2,3-dihydroxicinnamic acid [cytosol] + H+ [cytosol]

418. 3-(2,3-Dihydroxyphenyl)propanoate diffusion extracellular to periplasm (DHPPPNtex)
   3-(2,3-Dihydroxyphenyl)propanoate [extracellular space] <-> 3-(2,3-Dihydroxyphenyl)propanoate [periplasm]

419. 3-(2,3-Dihydroxyphenyl)propanoate transport in via proton symport reversible, periplasmatic (DHPPPNt2rpp)
   3-(2,3-Dihydroxyphenyl)propanoate [periplasm] + H+ [periplasm] <-> 3-(2,3-Dihydroxyphenyl)propanoate [cytosol] + H+ [cytosol]

420. Digoxin 16-Glucuronide diffusion extracellular to periplasm (DIGOXIN_GLCtex)
   Digoxin 16-Glucuronide [extracellular space] <-> Digoxin 16-Glucuronide [periplasm]

421. Glucuronate transport in via proton symport Digoxin 16-Glucuronide, periplasmatic (DIGOXIN_GLCt2pp)
   Digoxin 16-Glucuronide [periplasm] + H+ [periplasm] -> Digoxin 16-Glucuronide [cytosol] + H+ [cytosol]

422. beta-glucuronidase reaction product export Digoxin, periplasmatic (DIGOXINtepp)
   Digoxin [cytosol] -> Digoxin [periplasm]

423. Digoxin diffusion extracellular to periplasm (DIGOXINtex)
   Digoxin [extracellular space] <-> Digoxin [periplasm]

424. Deoxyinosine diffusion extracellular to periplasm (DINtex)
   Deoxyinosine [extracellular space] <-> Deoxyinosine [periplasm]

425. deoxyinosine transport in via proton symport, periplasmatic (DINSt2pp)
   Deoxyinosine [periplasm] + H+ [periplasm] -> Deoxyinosine [cytosol] + H+ [cytosol]

426. Deleobuvir Glucuronide diffusion extracellular to periplasm (DLB_GLCtex)
   Deleobuvir Glucuronide [extracellular space] <-> Deleobuvir Glucuronide [periplasm]

427. Glucuronate transport in via proton symport Deleobuvir Glucuronide, periplasmatic (DLB_GLCt2pp)
   Deleobuvir Glucuronide [periplasm] + H+ [periplasm] -> Deleobuvir Glucuronide [cytosol] + H+ [cytosol]

428. beta-glucuronidase reaction product export Deleobuvir, periplasmatic (DLBtepp)
   Deleobuvir [cytosol] -> Deleobuvir [periplasm]

429. Deleobuvir diffusion extracellular to periplasm (DLBtex)
   Deleobuvir [extracellular space] <-> Deleobuvir [periplasm]

430. Dimethylamine diffusion extracellular to periplasm (DMAtex)
   Dimethylamine [extracellular space] <-> Dimethylamine [periplasm]

431. Dimethylamine transport via proton symport, reversible, periplasmatic (DMAt2rpp)
   Dimethylamine [periplasm] + H+ [periplasm] <-> Dimethylamine [cytosol] + H+ [cytosol]

432. Dimethyl sulfoxide diffusion extracellular to periplasm (DMSOtex)
   Dimethyl sulfoxide [extracellular space] <-> Dimethyl sulfoxide [periplasm]

433. Dimethyl sulfide diffusion extracellular to periplasm (DMStex)
   Dimethyl sulfide [extracellular space] <-> Dimethyl sulfide [periplasm]

434. beta-glucuronidase reaction product export 5-O-Desmethyl Donepezil, periplasmatic (DNPZ_5DEStepp)
   5-O-Desmethyl Donepezil [cytosol] -> 5-O-Desmethyl Donepezil [periplasm]

435. 5-O-Desmethyl Donepezil diffusion extracellular to periplasm (DNPZ_5DEStex)
   5-O-Desmethyl Donepezil [extracellular space] <-> 5-O-Desmethyl Donepezil [periplasm]

436. beta-glucuronidase reaction product export 6-O-Desmethyldonepezil, periplasmatic (DNPZ_6DEStepp)
   6-O-Desmethyldonepezil [cytosol] -> 6-O-Desmethyldonepezil [periplasm]

437. 6-O-Desmethyldonepezil diffusion extracellular to periplasm (DNPZ_6DEStex)
   6-O-Desmethyldonepezil [extracellular space] <-> 6-O-Desmethyldonepezil [periplasm]

438. Donepezil Metabolite M11 diffusion extracellular to periplasm (DNPZ_M11tex)
   Donepezil Metabolite M11 [extracellular space] <-> Donepezil Metabolite M11 [periplasm]

439. Glucuronate transport in via proton symport Donepezil Metabolite M11, periplasmatic (DNPZ_M11t2pp)
   Donepezil Metabolite M11 [periplasm] + H+ [periplasm] -> Donepezil Metabolite M11 [cytosol] + H+ [cytosol]

440. Donepezil Metabolite M12 diffusion extracellular to periplasm (DNPZ_M12tex)
   Donepezil Metabolite M12 [extracellular space] <-> Donepezil Metabolite M12 [periplasm]

441. Glucuronate transport in via proton symport Donepezil Metabolite M12, periplasmatic (DNPZ_M12t2pp)
   Donepezil Metabolite M12 [periplasm] + H+ [periplasm] -> Donepezil Metabolite M12 [cytosol] + H+ [cytosol]

442. Donepezil Metabolite M13 diffusion extracellular to periplasm (DNPZ_M13tex)
   Donepezil Metabolite M13 [extracellular space] <-> Donepezil Metabolite M13 [periplasm]

443. Glucuronate transport in via proton symport Donepezil Metabolite M13, periplasmatic (DNPZ_M13t2pp)
   Donepezil Metabolite M13 [periplasm] + H+ [periplasm] -> Donepezil Metabolite M13 [cytosol] + H+ [cytosol]

444. Donepezil Metabolite M14 diffusion extracellular to periplasm (DNPZ_M14tex)
   Donepezil Metabolite M14 [extracellular space] <-> Donepezil Metabolite M14 [periplasm]

445. Glucuronate transport in via proton symport Donepezil Metabolite M14, periplasmatic (DNPZ_M14t2pp)
   Donepezil Metabolite M14 [periplasm] + H+ [periplasm] -> Donepezil Metabolite M14 [cytosol] + H+ [cytosol]

446. beta-glucuronidase reaction product export Donepezil Metabolite M9, periplasmatic (DNPZ_M9tepp)
   Donepezil Metabolite M9 [cytosol] -> Donepezil Metabolite M9 [periplasm]

447. Donepezil Metabolite M9 diffusion extracellular to periplasm (DNPZ_M9tex)
   Donepezil Metabolite M9 [extracellular space] <-> Donepezil Metabolite M9 [periplasm]

448. Etravarine Dihydroxylated Glucuronide diffusion extracellular to periplasm (DOH_ETR_GLCtex)
   Etravarine Dihydroxylated Glucuronide [extracellular space] <-> Etravarine Dihydroxylated Glucuronide [periplasm]

449. Glucuronate transport in via proton symport Etravarine Dihydroxylated Glucuronide, periplasmatic (DOH_ETR_GLCt2pp)
   Etravarine Dihydroxylated Glucuronide [periplasm] + H+ [periplasm] -> Etravarine Dihydroxylated Glucuronide [cytosol] + H+ [cytosol]

450. beta-glucuronidase reaction product export Etravarine Dihydroxylated (M4  M5  M6), periplasmatic (DOH_ETRtepp)
   Etravarine Dihydroxylated (M4, M5, M6) [cytosol] -> Etravarine Dihydroxylated (M4, M5, M6) [periplasm]

451. Etravarine Dihydroxylated (M4, M5, M6) diffusion extracellular to periplasm (DOH_ETRtex)
   Etravarine Dihydroxylated (M4, M5, M6) [extracellular space] <-> Etravarine Dihydroxylated (M4, M5, M6) [periplasm]

452. Dihydroxyvoriconazole Glucuronide diffusion extracellular to periplasm (DOH_VCZ_GLCtex)
   Dihydroxyvoriconazole Glucuronide [extracellular space] <-> Dihydroxyvoriconazole Glucuronide [periplasm]

453. Glucuronate transport in via proton symport Dihydroxyvoriconazole Glucuronide, periplasmatic (DOH_VCZ_GLCt2pp)
   Dihydroxyvoriconazole Glucuronide [periplasm] + H+ [periplasm] -> Dihydroxyvoriconazole Glucuronide [cytosol] + H+ [cytosol]

454. beta-glucuronidase reaction product export Dihydroxyvoriconazole, periplasmatic (DOH_VCZtepp)
   Dihydroxyvoriconazole [cytosol] -> Dihydroxyvoriconazole [periplasm]

455. Dihydroxyvoriconazole diffusion extracellular to periplasm (DOH_VCZtex)
   Dihydroxyvoriconazole [extracellular space] <-> Dihydroxyvoriconazole [periplasm]

456. 2-deoxy-D-ribose diffusion extracellular to periplasm (DRIBtex)
   2-deoxy-D-ribose [extracellular space] <-> 2-deoxy-D-ribose [periplasm]

457. Deoxyribose transport via ABC system, periplasmatic (DRIBabcpp)
   ATP [cytosol] + 2-deoxy-D-ribose [periplasm] + H2O [cytosol] -> ADP [cytosol] + 2-deoxy-D-ribose [cytosol] + H+ [cytosol] + phosphate [cytosol]

458. Deoxyuridine diffusion extracellular to periplasm (DURItex)
   Deoxyuridine [extracellular space] <-> Deoxyuridine [periplasm]

459. deoxyuridine transport in via proton symport, periplasmatic (DURIt2pp)
   Deoxyuridine [periplasm] + H+ [periplasm] -> Deoxyuridine [cytosol] + H+ [cytosol]

460. Dextrorphan O-Glucuronide diffusion extracellular to periplasm (DXO_GLCtex)
   Dextrorphan O-Glucuronide [extracellular space] <-> Dextrorphan O-Glucuronide [periplasm]

461. Glucuronate transport in via proton symport Dextrorphan O-Glucuronide, periplasmatic (DXO_GLCt2pp)
   Dextrorphan O-Glucuronide [periplasm] + H+ [periplasm] -> Dextrorphan O-Glucuronide [cytosol] + H+ [cytosol]

462. beta-glucuronidase reaction product export Dextrorphan, periplasmatic (DXOtepp)
   Dextrorphan [cytosol] -> Dextrorphan [periplasm]

463. Dextrorphan diffusion extracellular to periplasm (DXOtex)
   Dextrorphan [extracellular space] <-> Dextrorphan [periplasm]

464. Efavirenz Glucuronide diffusion extracellular to periplasm (EFV_GLCtex)
   Efavirenz Glucuronide [extracellular space] <-> Efavirenz Glucuronide [periplasm]

465. Glucuronate transport in via proton symport Efavirenz Glucuronide, periplasmatic (EFV_GLCt2pp)
   Efavirenz Glucuronide [periplasm] + H+ [periplasm] -> Efavirenz Glucuronide [cytosol] + H+ [cytosol]

466. beta-glucuronidase reaction product export Efavirenz, periplasmatic (EFVtepp)
   Efavirenz [cytosol] -> Efavirenz [periplasm]

467. Efavirenz diffusion extracellular to periplasm (EFVtex)
   Efavirenz [extracellular space] <-> Efavirenz [periplasm]

468. Eltrombopag Glucuronide (M2) diffusion extracellular to periplasm (ELTR_GLCtex)
   Eltrombopag Glucuronide (M2) [extracellular space] <-> Eltrombopag Glucuronide (M2) [periplasm]

469. Glucuronate transport in via proton symport Eltrombopag Glucuronide (M2), periplasmatic (ELTR_GLCt2pp)
   Eltrombopag Glucuronide (M2) [periplasm] + H+ [periplasm] -> Eltrombopag Glucuronide (M2) [cytosol] + H+ [cytosol]

470. Eltrombopag M3 (Glucuronide Conjugate) diffusion extracellular to periplasm (ELTR_M3tex)
   Eltrombopag M3 (Glucuronide Conjugate) [extracellular space] <-> Eltrombopag M3 (Glucuronide Conjugate) [periplasm]

471. Glucuronate transport in via proton symport Eltrombopag M3 (Glucuronide Conjugate), periplasmatic (ELTR_M3t2pp)
   Eltrombopag M3 (Glucuronide Conjugate) [periplasm] + H+ [periplasm] -> Eltrombopag M3 (Glucuronide Conjugate) [cytosol] + H+ [cytosol]

472. Eltrombopag M4 (Glucuronide Conjugate) diffusion extracellular to periplasm (ELTR_M4tex)
   Eltrombopag M4 (Glucuronide Conjugate) [extracellular space] <-> Eltrombopag M4 (Glucuronide Conjugate) [periplasm]

473. Glucuronate transport in via proton symport Eltrombopag M4 (Glucuronide Conjugate), periplasmatic (ELTR_M4t2pp)
   Eltrombopag M4 (Glucuronide Conjugate) [periplasm] + H+ [periplasm] -> Eltrombopag M4 (Glucuronide Conjugate) [cytosol] + H+ [cytosol]

474. beta-glucuronidase reaction product export Eltrombopag, periplasmatic (ELTRtepp)
   Eltrombopag [cytosol] -> Eltrombopag [periplasm]

475. Eltrombopag diffusion extracellular to periplasm (ELTRtex)
   Eltrombopag [extracellular space] <-> Eltrombopag [periplasm]

476. 17beta-estradiol 3-glucosiduronic acid diffusion extracellular to periplasm (ESTRADIOLGLCtex)
   17beta-estradiol 3-glucosiduronic acid [extracellular space] <-> 17beta-estradiol 3-glucosiduronic acid [periplasm]

477. Glucuronate transport in via proton symport estradiol-17-glucuronide, periplasmatic (ESTRADIOLGLCt2ipp)
   17beta-estradiol 3-glucosiduronic acid [periplasm] + H+ [periplasm] -> 17beta-estradiol 3-glucosiduronic acid [cytosol] + H+ [cytosol]

478. beta-glucuronidase reaction product export estradiol, periplasmatic (ESTRADIOLtepp)
   Estradiol c [cytosol] -> Estradiol c [periplasm]

479. estradiol diffusion extracellular to periplasm (ESTRADIOLtex)
   Estradiol c [extracellular space] <-> Estradiol c [periplasm]

480. 16-Glucuronide-estriol diffusion extracellular to periplasm (ESTRIOLGLCtex)
   16-Glucuronide-estriol [extracellular space] <-> 16-Glucuronide-estriol [periplasm]

481. Glucuronate transport in via proton symport estriol-16-glucuronide, periplasmatic (ESTRIOLGLCt2pp)
   16-Glucuronide-estriol [periplasm] + H+ [periplasm] -> 16-Glucuronide-estriol [cytosol] + H+ [cytosol]

482. beta-glucuronidase reaction product export estriol, periplasmatic (ESTRIOLtepp)
   Estriol c [cytosol] -> Estriol c [periplasm]

483. estriol diffusion extracellular to periplasm (ESTRIOLtex)
   Estriol c [extracellular space] <-> Estriol c [periplasm]

484. estrone 3-glucosiduronic acid diffusion extracellular to periplasm (ESTRONEGLCtex)
   estrone 3-glucosiduronic acid [extracellular space] <-> estrone 3-glucosiduronic acid [periplasm]

485. Glucuronate transport in via proton symport Estrone-3-glucuronide, periplasmatic (ESTRONEGLCt2pp)
   estrone 3-glucosiduronic acid [periplasm] + H+ [periplasm] -> estrone 3-glucosiduronic acid [cytosol] + H+ [cytosol]

486. estrone diffusion extracellular to periplasm (ESTRONEtex)
   Estrone cytosol [extracellular space] <-> Estrone cytosol [periplasm]

487. beta-glucuronidase reaction product export estrone, periplasmatic (ESTRONEtpp)
   Estrone cytosol [cytosol] -> Estrone cytosol [periplasm]

488. etha[c] diffusion extracellular to periplasm (ETHAtex)
   Ethanolamine [extracellular space] <-> Ethanolamine [periplasm]

489. Ethanolamine transport in via proton symport, periplasmatic (ETHAt2pp)
   Ethanolamine [periplasm] + H+ [periplasm] -> Ethanolamine [cytosol] + H+ [cytosol]

490. ethanesulfonate diffusion extracellular to periplasm (ETHSO3tex)
   ethanesulfonate [extracellular space] <-> ethanesulfonate [periplasm]

491. ethanesulfonate transport via ABC system, periplasmatic (ETHSO3abcpp)
   ATP [cytosol] + ethanesulfonate [periplasm] + H2O [cytosol] -> ADP [cytosol] + ethanesulfonate [cytosol] + H+ [cytosol] + phosphate [cytosol]

492. ethanol diffusion extracellular to periplasm (ETOHtex)
   Ethanol [extracellular space] <-> Ethanol [periplasm]

493. ethanol reversible transport via proton symport, periplasmatic (ETOHt2rpp)
   Ethanol [periplasm] + H+ [periplasm] <-> Ethanol [cytosol] + H+ [cytosol]

494. Ezetimibe Glucuronide diffusion extracellular to periplasm (EZTMB_GLCtex)
   Ezetimibe Glucuronide [extracellular space] <-> Ezetimibe Glucuronide [periplasm]

495. Glucuronate transport in via proton symport Ezetimibe Glucuronide, periplasmatic (EZTMB_GLCt2pp)
   Ezetimibe Glucuronide [periplasm] + H+ [periplasm] -> Ezetimibe Glucuronide [cytosol] + H+ [cytosol]

496. beta-glucuronidase reaction product export Ezetimibe, periplasmatic (EZTMBtepp)
   Ezetimibe [cytosol] -> Ezetimibe [periplasm]

497. Ezetimibe diffusion extracellular to periplasm (EZTMBtex)
   Ezetimibe [extracellular space] <-> Ezetimibe [periplasm]

498. formaldehyde diffusion extracellular to periplasm (FALDtex)
   formaldehyde [extracellular space] <-> formaldehyde [periplasm]

499. Free Diffusion, periplasmatic (r1421pp)
   formaldehyde [periplasm] <-> formaldehyde [cytosol]

500. 5-Fluorocytosine diffusion extracellular to periplasm (FCSNtex)
   5-Fluorocytosine [extracellular space] <-> 5-Fluorocytosine [periplasm]

501. 5-fluorocytosine transport via Faciliated Diffusion, periplasmatic (FCSNtpp)
   5-Fluorocytosine [periplasm] <-> 5-Fluorocytosine [cytosol]

502. Fe2+ diffusion extracellular to periplasm (FE2tex)
   Fe2+ [extracellular space] <-> Fe2+ [periplasm]

503. iron (II) transport via ABC system, periplasmatic (FE2abcpp)
   ATP [cytosol] + Fe2+ [periplasm] + H2O [cytosol] -> ADP [cytosol] + Fe2+ [cytosol] + H+ [cytosol] + phosphate [cytosol]

504. Fe3+ diffusion extracellular to periplasm (FE3tex)
   Fe3+ [extracellular space] <-> Fe3+ [periplasm]

505. iron (III) transport via ABC system, periplasmatic (FE3abcpp), EC 3.6.3.30
   ATP [cytosol] + Fe3+ [periplasm] + H2O [cytosol] -> ADP [cytosol] + Fe3+ [cytosol] + H+ [cytosol] + phosphate [cytosol]

506. iron III transport, periplasmatic (FE3t4pp)
   Fe3+ [periplasm] -> Fe3+ [cytosol]

507. Ferrichrome diffusion extracellular to periplasm (FECRMtex)
   Ferrichrome [extracellular space] <-> Ferrichrome [periplasm]

508. Ferrichrome transport via ABC module, periplasmatic (FECRMabcpp), EC 3.6.3.34
   ATP [cytosol] + Ferrichrome [periplasm] + H2O [cytosol] -> ADP [cytosol] + Ferrichrome [cytosol] + H+ [cytosol] + phosphate [cytosol]

509. Folate secretion, periplasmatic (FOLtepp)
   Folate [cytosol] -> Folate [periplasm]

510. Folate diffusion extracellular to periplasm (FOLtex)
   Folate [extracellular space] <-> Folate [periplasm]

511. Formate diffusion extracellular to periplasm (FORtex)
   Formate [extracellular space] <-> Formate [periplasm]

512. formate transport in via proton symport, periplasmatic (FORt2rpp)
   Formate [periplasm] + H+ [periplasm] <-> Formate [cytosol] + H+ [cytosol]

513. D-Fructuronate diffusion extracellular to periplasm (FRUURtex)
   D-Fructuronate [extracellular space] <-> D-Fructuronate [periplasm]

514. D-fructuronate transport via proton symport, reversible, periplasmatic (FRUURt2rpp)
   D-Fructuronate [periplasm] + H+ [periplasm] <-> D-Fructuronate [cytosol] + H+ [cytosol]

515. D-Fructose diffusion extracellular to periplasm (FRUtex)
   D-Fructose [extracellular space] <-> D-Fructose [periplasm]

516. D-fructose transport via PEP:Pyr PTS, periplasmatic (FRUptspp)
   D-Fructose [periplasm] + Phosphoenolpyruvate [cytosol] -> D-Fructose 1-phosphate [cytosol] + Pyruvate [cytosol]

517. L-Fucose 1-phosphate diffusion extracellular to periplasm (FUC1P_Ltex)
   L-Fucose 1-phosphate [extracellular space] <-> L-Fucose 1-phosphate [periplasm]

518. Fucose 1-phosphate transport via phosphate antiport, periplasmatic (F1PPtpp)
   L-Fucose 1-phosphate [periplasm] + 2 phosphate [cytosol] <-> L-Fucose 1-phosphate [cytosol] + 2 phosphate [periplasm]

519. Fumarate diffusion extracellular to periplasm (FUMtex)
   Fumarate [extracellular space] <-> Fumarate [periplasm]

520. Fumarate transport via proton symport (2 H), periplasmatic (FUMt2_2pp)
   Fumarate [periplasm] + 2 H+ [periplasm] -> Fumarate [cytosol] + 2 H+ [cytosol]

521. Fumarate transport via diffusion, periplasmatic (FUMtpp)
   Fumarate [cytosol] <-> Fumarate [periplasm]

522. fumarate irreversible transport via symport, periplasmatic (FUMt2pp)
   Fumarate [periplasm] + H+ [periplasm] -> Fumarate [cytosol] + H+ [cytosol]

523. fluvstatin-glucuronide diffusion extracellular to periplasm (FVSGLUCtex)
   fluvstatin-glucuronide [extracellular space] <-> fluvstatin-glucuronide [periplasm]

524. Glucuronate transport in via proton symport fluvstatin-glucuronide, periplasmatic (FVSGLUCt2pp)
   fluvstatin-glucuronide [periplasm] + H+ [periplasm] -> fluvstatin-glucuronide [cytosol] + H+ [cytosol]

525. des-isopropyl-dihydro-fluvastatin-tetranor-glucuronide diffusion extracellular to periplasm (FVSTETGLUtex)
   des-isopropyl-dihydro-fluvastatin-tetranor-glucuronide [extracellular space] <-> des-isopropyl-dihydro-fluvastatin-tetranor-glucuronide [periplasm]

526. Glucuronate transport in via proton symport des-isopropyl-dihydro-fluvastatin-tetranor-glucuronide, periplasmatic (FVSTETGLUt2pp)
   des-isopropyl-dihydro-fluvastatin-tetranor-glucuronide [periplasm] + H+ [periplasm] -> des-isopropyl-dihydro-fluvastatin-tetranor-glucuronide [cytosol] + H+ [cytosol]

527. beta-glucuronidase reaction product export des-isopropyl-dihydro-fluvastatin-tetranor, periplasmatic (FVSTETtepp)
   des-isopropyl-dihydro-fluvastatin-tetranor [cytosol] -> des-isopropyl-dihydro-fluvastatin-tetranor [periplasm]

528. des-isopropyl-dihydro-fluvastatin-tetranor diffusion extracellular to periplasm (FVSTETtex)
   des-isopropyl-dihydro-fluvastatin-tetranor [extracellular space] <-> des-isopropyl-dihydro-fluvastatin-tetranor [periplasm]

529. beta-glucuronidase reaction product export fluvastatin, periplasmatic (FVStepp)
   fluvastatin [cytosol] -> fluvastatin [periplasm]

530. fluvastatin diffusion extracellular to periplasm (FVStex)
   fluvastatin [extracellular space] <-> fluvastatin [periplasm]

531. D-Glucose 6-phosphate diffusion extracellular to periplasm (G6Ptex)
   D-Glucose 6-phosphate [extracellular space] <-> D-Glucose 6-phosphate [periplasm]

532. Glucose-6-phosphate transport via phosphate antiport, periplasmatic (G6Pt6_2pp)
   D-Glucose 6-phosphate [periplasm] + 2 phosphate [cytosol] -> D-Glucose 6-phosphate [cytosol] + 2 phosphate [periplasm]

533. D-Galactonate diffusion extracellular to periplasm (GALCTN_Dtex)
   D-Galactonate [extracellular space] <-> D-Galactonate [periplasm]

534. D-galactonate transport via proton symport, reversible, periplasmatic (GALCTNt2rpp)
   D-Galactonate [periplasm] + H+ [periplasm] <-> D-Galactonate [cytosol] + H+ [cytosol]

535. D-Galactarate diffusion extracellular to periplasm (GALCT_Dtex)
   D-Galactarate [extracellular space] <-> D-Galactarate [periplasm]

536. galactarate transport in via proton symport, periplasmatic (GALACtpp)
   D-Galactarate [periplasm] + H+ [periplasm] <-> D-Galactarate [cytosol] + H+ [cytosol]

537. galactitol diffusion extracellular to periplasm (GALTtex)
   galactitol [extracellular space] <-> galactitol [periplasm]

538. Galactitol transport via PEP:Pyr PTS, periplasmatic (GALTptspp)
   galactitol [periplasm] + Phosphoenolpyruvate [cytosol] -> Galactitol 1-phosphate [cytosol] + Pyruvate [cytosol]

539. galacturonate transport in via proton symport, periplasmatic (GALURt2rpp)
   D-Galacturonate [cytosol] + H+ [cytosol] <-> D-Galacturonate [periplasm] + H+ [periplasm]

540. D-Galacturonate diffusion extracellular to periplasm (GALURtex)
   D-Galacturonate [extracellular space] <-> D-Galacturonate [periplasm]

541. D-Galactose diffusion extracellular to periplasm (GALtex)
   D-Galactose [extracellular space] <-> D-Galactose [periplasm]

542. D-galactose transport via ABC system, periplasmatic (GALabcpp), EC 3.6.3.17
   ATP [cytosol] + D-Galactose [periplasm] + H2O [cytosol] -> ADP [cytosol] + D-Galactose [cytosol] + H+ [cytosol] + phosphate [cytosol]

543. Galactose Transport (Uniport), periplasmatic (GALt1rpp)
   D-Galactose [periplasm] <-> D-Galactose [cytosol]

544. D-Galactose Transport via Proton Symport, periplasmatic (GALt2_2ipp)
   D-Galactose [periplasm] + 2 H+ [periplasm] -> D-Galactose [cytosol] + 2 H+ [cytosol]

545. D-Glucosamine diffusion extracellular to periplasm (GAMtex)
   D-Glucosamine [extracellular space] <-> D-Glucosamine [periplasm]

546. D-glucosamine transport via PEP:Pyr PTS, periplasmatic (GAMptspp)
   D-Glucosamine [periplasm] + Phosphoenolpyruvate [cytosol] -> D-Glucosamine 6-phosphate [cytosol] + Pyruvate [cytosol]

547. gamma-butyrobetaine transport, periplasmatic (GBBTNtpp)
   gamma-butyrobetaine [cytosol] -> gamma-butyrobetaine [periplasm]

548. glucuronide-conjugate of 3-methoxy-acetaminophen diffusion extracellular to periplasm (GLC3MEACPtex)
   glucuronide-conjugate of 3-methoxy-acetaminophen [extracellular space] <-> glucuronide-conjugate of 3-methoxy-acetaminophen [periplasm]

549. Glucuronate transport in via proton symport glucuronide-conjugate of 3-methoxy-acetaminophen, periplasmatic (GLC3MEACPt2pp)
   glucuronide-conjugate of 3-methoxy-acetaminophen [periplasm] + H+ [periplasm] -> glucuronide-conjugate of 3-methoxy-acetaminophen [cytosol] + H+ [cytosol]

550. D-gluconate diffusion extracellular to periplasm (GLCNtex)
   D-gluconate [extracellular space] <-> D-gluconate [periplasm]

551. D-gluconate transport via proton symport, reversible, periplasmatic (GLCNt2rpp)
   D-gluconate [periplasm] + H+ [periplasm] <-> D-gluconate [cytosol] + H+ [cytosol]

552. D-glucarate(2-) diffusion extracellular to periplasm (GLCRtex)
   D-glucarate(2-) [extracellular space] <-> D-glucarate(2-) [periplasm]

553. glucarate transport in via proton symport, periplasmatic (GLCRt2pp)
   D-glucarate(2-) [periplasm] + H+ [periplasm] <-> D-glucarate(2-) [cytosol] + H+ [cytosol]

554. D-glucuronate diffusion extracellular to periplasm (GLCURtex)
   D-glucuronate [extracellular space] <-> D-glucuronate [periplasm]

555. glucuronate transport in via proton symport, periplasmatic (GLCURt2rpp)
   D-glucuronate [periplasm] + H+ [periplasm] <-> D-glucuronate [cytosol] + H+ [cytosol]

556. D-glucose diffusion extracellular to periplasm (GLC_Dtex)
   D-glucose [extracellular space] <-> D-glucose [periplasm]

557. D-glucose transport via ABC system, periplasmatic (GLCabcpp), EC 3.6.3.17
   ATP [cytosol] + D-glucose [periplasm] + H2O [cytosol] -> ADP [cytosol] + D-glucose [cytosol] + H+ [cytosol] + phosphate [cytosol]

558. D-glucose transport via PEP:Pyr PTS, periplasmatic (GLCptspp)
   D-glucose [periplasm] + Phosphoenolpyruvate [cytosol] -> D-Glucose 6-phosphate [cytosol] + Pyruvate [cytosol]

559. D-glucose transport in via proton symport, periplasmatic (GLCt2pp)
   D-glucose [periplasm] + H+ [periplasm] -> D-glucose [cytosol] + H+ [cytosol]

560. L-glutamine diffusion extracellular to periplasm (GLN_Ltex)
   L-glutamine [extracellular space] <-> L-glutamine [periplasm]

561. L-glutamine transport via ABC system, periplasmatic (GLNabcpp), EC 3.6.3.21
   ATP [cytosol] + L-glutamine [periplasm] + H2O [cytosol] -> ADP [cytosol] + L-glutamine [cytosol] + H+ [cytosol] + phosphate [cytosol]

562. L-glutamine reversible transport via proton symport, periplasmatic (GLNt2rpp)
   L-glutamine [periplasm] + H+ [periplasm] <-> L-glutamine [cytosol] + H+ [cytosol]

563. Galantamine Glucuronide diffusion extracellular to periplasm (GLTMN_GLCtex)
   Galantamine Glucuronide [extracellular space] <-> Galantamine Glucuronide [periplasm]

564. Glucuronate transport in via proton symport Galantamine Glucuronide, periplasmatic (GLTMN_GLCt2pp)
   Galantamine Glucuronide [periplasm] + H+ [periplasm] -> Galantamine Glucuronide [cytosol] + H+ [cytosol]

565. beta-glucuronidase reaction product export Galantamine, periplasmatic (GLTMNtepp)
   Galantamine [cytosol] -> Galantamine [periplasm]

566. Galantamine diffusion extracellular to periplasm (GLTMNtex)
   Galantamine [extracellular space] <-> Galantamine [periplasm]

567. L-glutamate diffusion extracellular to periplasm (GLU_Ltex)
   L-glutamate [extracellular space] <-> L-glutamate [periplasm]

568. L-glutamate transport via ABC system, periplasmatic (GLUabcpp), EC 3.6.3.21
   ATP [cytosol] + L-glutamate [periplasm] + H2O [cytosol] -> ADP [cytosol] + L-glutamate [cytosol] + H+ [cytosol] + phosphate [cytosol]

569. L-glutamate transport in via proton symport, periplasmatic (GLUt2pp)
   L-glutamate [periplasm] + H+ [periplasm] -> L-glutamate [cytosol] + H+ [cytosol]

570. Major Facilitator (Mfs) Tcdb:2.A.18.6.3, periplasmatic (r1144pp)
   L-glutamate [periplasm] + Sodium [periplasm] -> L-glutamate [cytosol] + Sodium [cytosol]